2702.179 (emmamglass/Gardnerella_Pangenome): Exchange and demand reactions
Organism: Gardnerella vaginalis
43 reactions.

Boundary reactions, extracellular, both ways: Squalene 2,3-oxide; Mg; Dethiobiotin; K+; Na+; Mn2+; L-Histidine; Fe2+; Ca2+; 3MOP; Cl-; FADH2; Co3+; 4MOP; TPP; Tetrathionate; H+; Phosphate; methymenaquinol 7; O2; L-Alanine; L-Arginine; L-Asparagine; L-Aspartate; L-Cysteine; L-Glutamine; L-Glutamate; Glycine; L-Isoleucine; L-Leucine; L-Lysine; L-Methionine; L-Phenylalanine; L-Proline; L-Serine; L-Threonine; L-Tryptophan; L-Tyrosine; L-Valine; D-Glucose; Co2+; N2.
Boundary reactions, cytosol, leaves the system: Biomass.